One subsystem of Model Exported from COBRA Toolbox (emilpaulitz/PCM), a genome-scale metabolic model of an organism or community that the file does not name: 6 reactions and 5 genes.

- 5,6,7,8-Tetrahydrofolate [cytosol] + THF biosynthesis ex-/import constraint [chloroplast] <=> 5,6,7,8-Tetrahydrofolate [chloroplast]. Tr_THF, no gene assigned. 10.1111/j.1399-3054.2006.00587.x
- Adenosine 5-triphosphate + Glutamate + 2 H+, proton + 5,6,7,8-Tetrahydrofolate <=> Adenosine 5-diphosphate + Orthophosphate + THF-L-glutamate; Tetrahydropteroyldiglutamate; in the chloroplast. Folylpolyglutamate synthase, second glutamate (EC 6.3.2.17), no gene assigned. KEGG R00942; MetaNetX MNXR143412.
- Adenosine 5-triphosphate + Glutamate + THF-L-glutamate; Tetrahydropteroyldiglutamate; <=> Adenosine 5-diphosphate + Orthophosphate + Tetrahydropteroyltri-L-glutamate in the chloroplast. Folylpolyglutamate synthase, third glutamate (EC 6.3.2.17), no gene assigned. KEGG R04241.
- Glutamine + H+, proton + Chorismate => Glutamate + 4-Amino-4-deoxychorismate in the chloroplast. chorismate:L-glutamine aminotransferase; 2.6.1.85, encoded by ATBay_0_2G28330. Rhea 11672, 11673; KEGG R01716; MetaNetX MNXR95440.
- 4-Amino-4-deoxychorismate => Pyruvate + H+, proton + 4-Aminobenzoate; p-ABA in the chloroplast. 4-amino-4-deoxychorismate pyruvate-lyase; 4.1.3.38, encoded by (ATBay_0_1G33090 and ATBay_0_2G29070 and At3g55870 and ATBay_0_1G33090) or (ATBay_0_1G33090 and ATBay_0_2G29070 and At3g55870 and ATBay_0_1G33090) or (ATBay_0_1G33090 and ATBay_0_2G29070 and At3g55870 and ATBay_0_1G33090) or (ATBay_0_1G33090 and ATBay_0_2G29070 and ATBay_0_5G14500 and ATBay_0_1G33090) or (ATBay_0_1G33090 and ATBay_0_2G29070 and ATBay_0_5G14500 and ATBay_0_1G33090) or (ATBay_0_1G33090 and ATBay_0_2G29070 and ATBay_0_5G14500 and ATBay_0_1G33090). Rhea 16201, 16202; KEGG R05553; MetaNetX MNXR95436.
- 4-Aminobenzoate; p-ABA [chloroplast] => 4-Aminobenzoate; p-ABA [cytosol] + THF biosynthesis ex-/import constraint [chloroplast]. p-ABA transporter, precursor for THF production, no gene assigned. 10.1111/j.1399-3054.2006.00587.x

Genes: ATBay_0_2G28330, ATBay_0_1G33090, ATBay_0_2G29070, At3g55870, ATBay_0_5G14500

Subsystem: THF biosynthesis